universe_cyanobacteria (cdanielmachado/carveme): Nitrogen metabolism
Organism: an organism or community that the file does not name
36 reactions.
The model file names no subsystems; reactions are grouped by the subsystem or pathway that their identifiers have in BiGG, VMH, KEGG or MetaCyc, so a group may be only a fragment of its pathway.

1. 4-(2-Aminoethyl)-1,2-benzenediol:oxygen oxidoreductase(deaminating)(flavin-containing), EC 1.4.3.21, 1.4.3.4, 1.4.9.2
   Dopamine + H2O + O2 => 3,4-Dihydroxyphenylacetaldehyde + Hydrogen peroxide + Ammonium  (periplasm)

2. Agmatine deaminase, EC 3.5.3.12
   Agmatine + H2O => N-Carbamoylputrescine + Ammonium  (cytosol)

3. N-carbamoylputrescine amidohydrolase
   N-Carbamoylputrescine + 2 H2O + H+ => Bicarbonate + Ammonium + Putrescine  (cytosol)

4. Cyanate aminohydrolase, EC 4.2.1.104
   Cyanate + 3 H+ + Bicarbonate => 2 CO2 + Ammonium  (cytosol)

5. Urea carboxylase, EC 6.3.4.6
   ATP + Bicarbonate + Urea <=> ADP + Allophanate + H+ + Phosphate  (cytosol)

6. Allophanate hydrolase, EC 3.5.1.54
   Allophanate + H2O + 3 H+ => 2 CO2 + 2 Ammonium  (cytosol)

7. Allantoinase, EC 3.5.2.5
   Allantoin + H2O => Allantoate + H+  (cytosol)

8. Allantoate amidinohydrolase
   Allantoate + H2O + 2 H+ => CO2 + Ammonium + S-ureidoglycine  (cytosol)

9. Ureidoglycine aminohydrolase
   H2O + S-ureidoglycine => Ammonium + (-)-Ureidoglycolate  (cytosol)

10. Ureidoglycolate hydrolase, EC 3.5.1.116, 3.5.3.19
   H2O + 2 H+ + (-)-Ureidoglycolate => CO2 + Glyoxylate + 2 Ammonium  (cytosol)

11. ANDO1
   Anthranilate + NADH + O2 + 2 H+ => Catechol + CO2 + NAD+ + Ammonia  (cytosol)

12. ANDO2
   Anthranilate + NADPH + O2 + 2 H+ => Catechol + CO2 + NADP+ + Ammonia  (cytosol)

13. Carbamate kinase, EC 2.7.2.2
   ATP + CO2 + Ammonium <=> ADP + Carbamoyl phosphate + 2 H+  (cytosol)

14. Glycine cleavage system, cytosol, EC 1.4.4.2, 1.8.1.4, 2.1.2.10
   CO2 + 5,10-Methylenetetrahydrofolate + NADH + Ammonium => Glycine + NAD+ + 5,6,7,8-Tetrahydrofolate  (cytosol)

15. Carboxylic acid dissociation
   CO2 + H2O <=> Carbonic acid  (cytosol)

16. NADH:flavorubredoxin oxidoreductase, EC 1.7.1.14
   H+ + NADH + 2 Nitric oxide => H2O + Nitrous oxide + NAD+  (cytosol)

17. Nitrous oxide reductase (nadh), EC 1.7.99.6
   H+ + Nitrous oxide + NADH => H2O + Nitrogen + NAD+  (cytosol)

18. Nitrate reductase (Ubiquinol-8)
   Nitrate [periplasm] + Ubiquinol-8 [cytosol] => H2O [periplasm] + Nitrite [periplasm] + Ubiquinone-8 [cytosol]

19. Nitrite Reductase (Ubiquinole-8, periplasm)
   2 H+ [periplasm] + Nitrite [periplasm] + 3 Ubiquinol-8 [cytosol] => 2 H2O [periplasm] + Ammonium [periplasm] + 3 Ubiquinone-8 [cytosol]

20. Nitrite Reductase (Menaquinole-8, periplasm)
   2 H+ [periplasm] + 3 Menaquinol 8 [cytosol] + Nitrite [periplasm] => 2 H2O [periplasm] + 3 Menaquinone 8 [cytosol] + Ammonium [periplasm]

21. Nitrate reductase (Menaquinol-8) (periplasm), EC 1.7.99.4
   Menaquinol 8 [cytosol] + Nitrate [periplasm] => H2O [periplasm] + Menaquinone 8 [cytosol] + Nitrite [periplasm]

22. Nitric oxide dioxygenase, EC 1.14.12.17
   NADH + 2 Nitric oxide + 2 O2 => H+ + NAD+ + 2 Nitrate  (cytosol)

23. Ferredoxin-nitrate reductase, EC 1.7.7.2
   2 Reduced ferredoxin + 2 H+ + Nitrate => 2 Oxidized ferredoxin + H2O + Nitrite  (cytosol)

24. Ferredoxin-Nitrite Reductase, EC 1.7.7.1
   6 Reduced ferredoxin + 8 H+ + Nitrite => 6 Oxidized ferredoxin + 2 H2O + Ammonium  (cytosol)

25. Nitrite Reductase (NADPH), EC 1.7.1.4
   5 H+ + 3 NADPH + Nitrite => 2 H2O + 3 NADP+ + Ammonium  (cytosol)

26. Nitrite reductase (NADH)
   4 H+ + 3 NADH + Nitrite => H2O + 3 NAD+ + Ammonium hydroxide  (cytosol)

27. Nitrite reductase (NADPH), EC 1.7.1.4
   4 H+ + 3 NADPH + Nitrite => H2O + 3 NADP+ + Ammonium hydroxide  (cytosol)

28. Nitrate reductase (NADH), EC 1.7.1.1, 1.7.1.2
   H+ + NADH + Nitrate => H2O + NAD+ + Nitrite  (cytosol)

29. Nitrate reductase (Cytochrome c) periplasmic
   2 Ferrocytochrome C [cytosol] + 4 H+ [cytosol] + Nitrate [cytosol] => 2 Ferricytochrome c [cytosol] + H2O [cytosol] + 2 H+ [periplasm] + Nitrite [cytosol]

30. Nitric oxide dioxygenase, EC 1.14.12.17
   NADPH + 2 Nitric oxide + 2 O2 => H+ + NADP+ + 2 Nitrate  (cytosol)

31. Nitric Oxide reductase (cytochrome b) periplasmic
   Menaquinol 8 [cytosol] + 2 Nitric oxide [periplasm] => H2O [periplasm] + Menaquinone 8 [cytosol] + Nitrous oxide [periplasm]

32. Oxamate transcarbamoylase, EC 2.1.3.5
   Oxalureate + Phosphate => Carbamoyl phosphate + Oxamate  (cytosol)

33. Phenethylamine oxidase, EC 1.4.3.21, 1.4.3.22, 1.4.3.4
   H2O + O2 + Phenethylamine => Hydrogen peroxide + Ammonium + Phenylacetaldehyde  (periplasm)

34. Tyramine:oxygen oxidoreductase(deaminating)(flavin-containing) (periplasm), EC 1.4.3.21, 1.4.3.22, 1.4.3.4
   H2O + O2 + Tyramine => 4-Hydroxyphenylacetaldehyde + Hydrogen peroxide + Ammonium  (periplasm)

35. Glutamate dehydrogenase (NAD), EC 1.4.1.2, 1.4.1.3, 1.4.1.4
   L-Glutamate + H2O + NAD+ <=> 2-Oxoglutarate + 2 H+ + NADH + Ammonia  (cytosol)

36. L-glutamate ferredoxin oxidoreductase, EC 1.4.7.1
   2-Oxoglutarate + 2 Reduced ferredoxin + L-Glutamine + 2 H+ => 2 Oxidized ferredoxin + 2 L-Glutamate  (cytosol)